AGORA2 Clostridioides difficile 6503: Zeatin biosynthesis
Organism: Clostridioides difficile 6503
4 reactions and 5 genes.

1. 2-Isopentenyl-diphosphate:ATP delta2-isopentenyltransferase
   ATP + Dimethylallyl diphosphate + proton ⇌ Isopentenyladenosine-5-triphosphate + Diphosphate  (cytosol)
   Genes: WP_074048169.1 or CDF6503_RS0113625

2. O-Acetyl-L-serine acetate-lyase (adding N6-substituted adenine)
   O-Acetyl-L-serine + trans-Zeatin ⇌ Acetate + proton + Lupinate  (cytosol)
   Genes: WP_085051583.1 or WP_038811839.1

3. 2-Isopentenyl-diphosphate:ADP delta2-isopentenyltransferase
   ADP + Dimethylallyl diphosphate + proton ⇌ Isopnetenyladenosine-5-diphosphate + Diphosphate  (cytosol)
   Genes: WP_074048169.1 or CDF6503_RS0113625

4. 2-Isopentenyl-diphosphate:AMP delta2-isopentenyltransferase
   AMP + Dimethylallyl diphosphate + proton ⇌ Isopentenyl-AMP + Diphosphate  (cytosol)
   Genes: WP_038809788.1

Genes: WP_074048169.1, CDF6503_RS0113625, WP_085051583.1, WP_038811839.1, WP_038809788.1